PlantCoreMetabolism v2.0.0 (sshameer/Sorghum): alaninebiosynthesisII
Organism: an organism or community that the file does not name
3 reactions.

1. ALANINE-AMINOTRANSFERASE-RXN:Alanine aminotransferase, EC 2.6.1.2
   L-ALPHA-ALANINE + 2-KETOGLUTARATE ⇌ Pyruvate + L-Glutamate  (mitochondrion)

2. ALANINE-AMINOTRANSFERASE-RXN:Alanine aminotransferase, EC 2.6.1.2
   L-ALPHA-ALANINE + 2-KETOGLUTARATE ⇌ Pyruvate + L-Glutamate  (peroxisome)

3. ALANINE-AMINOTRANSFERASE-RXN:Alanine aminotransferase, EC 2.6.1.2
   L-ALPHA-ALANINE + 2-KETOGLUTARATE ⇌ Pyruvate + L-Glutamate  (cytoplasm)